Lactobacillus oeni DSM 19972 (Tjmoutinho/Lactobacillus): Transport
Organism: Liquorilactobacillus oeni DSM 19972
99 reactions and 73 genes.
The model file names no subsystems; reactions are grouped by the subsystem or pathway that their identifiers have in BiGG, VMH, KEGG or MetaCyc, so a group may be only a fragment of its pathway.

- 2 H+ [cytosol] + H2 [cytosol] + Ubiquinone-8 [cytosol] → 2 H+ [extracellular] + Ubiquinol-8 [cytosol]. hydrogenase (ubiquinone-8: 2 protons) (EC 1.18.99.1), encoded by 1423777_._3_._peg_._719.
- H2O [cytosol] + ATP [cytosol] + L-methionine R-oxide [extracellular] → ADP [cytosol] + Phosphate [cytosol] + H+ [cytosol] + L-methionine R-oxide [cytosol]. L-methionine R-oxide transport via ABC system, encoded by (1423777_._3_._peg_._564 or 1423777_._3_._peg_._729 or 1423777_._3_._peg_._766) and 1423777_._3_._peg_._731.
- H2O [cytosol] + ATP [cytosol] + Pb [cytosol] → ADP [cytosol] + Phosphate [cytosol] + H+ [cytosol] + Pb [extracellular]. Lead (Pb+2) ABC transporter, encoded by 1423777_._3_._peg_._1143.
- Glycine [extracellular] + H+ [extracellular] ⇌ Glycine [cytosol] + H+ [cytosol]. glycine transport in/out via proton symport (EC 2.A.3.1.-), encoded by 1423777_._3_._peg_._1201 or 1423777_._3_._peg_._157 or 1423777_._3_._peg_._671.
- H2O [cytosol] + ATP [cytosol] + L-alanylglycine [extracellular] → ADP [cytosol] + Phosphate [cytosol] + H+ [cytosol] + L-alanylglycine [cytosol]. oligopeptide-transporting ATPase (EC 3.6.3.23, 3.A.1.5.-), encoded by (1423777_._3_._peg_._1733 or 1423777_._3_._peg_._416) or 1423777_._3_._peg_._418 or (1423777_._3_._peg_._1734 or 1423777_._3_._peg_._417) or (1423777_._3_._peg_._1174 or 1423777_._3_._peg_._1181 or 1423777_._3_._peg_._420 or 1423777_._3_._peg_._734 or 1423777_._3_._peg_._769).
- H2O [cytosol] + ATP [cytosol] + ala-L-Thr-L [extracellular] → ADP [cytosol] + Phosphate [cytosol] + H+ [cytosol] + ala-L-Thr-L [cytosol]. Dipeptide transport via ABC system (ala-thr) (EC 3.A.1.5.-), encoded by (1423777_._3_._peg_._1733 or 1423777_._3_._peg_._416) or 1423777_._3_._peg_._418 or (1423777_._3_._peg_._1734 or 1423777_._3_._peg_._417) or (1423777_._3_._peg_._1174 or 1423777_._3_._peg_._1181 or 1423777_._3_._peg_._420 or 1423777_._3_._peg_._734 or 1423777_._3_._peg_._769).
- H2O [cytosol] + ATP [cytosol] + ala-L-glu-L [extracellular] → ADP [cytosol] + Phosphate [cytosol] + H+ [cytosol] + ala-L-glu-L [cytosol]. Dipeptide transport via ABC system (ala-glu) (EC 3.A.1.5.-), encoded by (1423777_._3_._peg_._1733 or 1423777_._3_._peg_._416) or 1423777_._3_._peg_._418 or (1423777_._3_._peg_._1734 or 1423777_._3_._peg_._417) or (1423777_._3_._peg_._1174 or 1423777_._3_._peg_._1181 or 1423777_._3_._peg_._420 or 1423777_._3_._peg_._734 or 1423777_._3_._peg_._769).
- Phosphoenolpyruvate [cytosol] + Salicin [extracellular] ⇌ Pyruvate [cytosol] + Salicin-6P [cytosol]. salicin transport via PEP:Pyr PTS, encoded by 1423777_._3_._peg_._329.
- Phosphoenolpyruvate [cytosol] + GLUM [extracellular] ⇌ Pyruvate [cytosol] + D-Glucosamine phosphate [cytosol]. D-glucosamine transport via PEP:Pyr PTS, encoded by 1423777_._3_._peg_._329.
- Phosphoenolpyruvate [cytosol] + D-Fructose [extracellular] ⇌ Pyruvate [cytosol] + D-fructose-1-phosphate [cytosol]. D-fructose transport via PEP:Pyr PTS, encoded by 1423777_._3_._peg_._329 and 1423777_._3_._peg_._528 and 1423777_._3_._peg_._528 and 1423777_._3_._peg_._528.
- Phosphoenolpyruvate [cytosol] + D-Mannitol [extracellular] ⇌ Pyruvate [cytosol] + D-mannitol-1-phosphate [cytosol]. mannitol transport via PEP:Pyr PTS, encoded by 1423777_._3_._peg_._329 and 1423777_._3_._peg_._711 and 1423777_._3_._peg_._711 and 1423777_._3_._peg_._713.
- Phosphoenolpyruvate [cytosol] + Maltose [extracellular] ⇌ Pyruvate [cytosol] + maltose-6-phosphate [cytosol]. maltose transport via PEP:Pyr PTS, encoded by 1423777_._3_._peg_._329.
- Phosphoenolpyruvate [cytosol] + Sucrose [extracellular] ⇌ Pyruvate [cytosol] + 6-Phosphosucrose [cytosol]. sucrose transport via PEP:Pyr PTS, encoded by 1423777_._3_._peg_._329.
- Phosphoenolpyruvate [cytosol] + Dulcose [extracellular] ⇌ Pyruvate [cytosol] + Galactitol 1-phosphate [cytosol]. Galactitol transport via PEP:Pyr PTS, encoded by 1423777_._3_._peg_._283 and 1423777_._3_._peg_._329.
- Phosphoenolpyruvate [cytosol] + N-Acetyl-D-glucosamine [extracellular] ⇌ Pyruvate [cytosol] + N-Acetyl-D-glucosamine 6-phosphate [cytosol]. N-Acetyl-D-glucosamine transport via PEP:Pyr PTS, encoded by 1423777_._3_._peg_._329 and 1423777_._3_._peg_._562 and 1423777_._3_._peg_._562.
- Phosphoenolpyruvate [cytosol] + Ursin [extracellular] ⇌ Pyruvate [cytosol] + Arbutin-6P [cytosol]. arbutin transport via PEP:Pyr PTS, encoded by 1423777_._3_._peg_._329.
- Phosphoenolpyruvate [cytosol] + Sorbitol [extracellular] ⇌ Pyruvate [cytosol] + Sorbitol 6-phosphate [cytosol]. D-sorbitol transport via PEP:Pyr PTS, encoded by 1423777_._3_._peg_._329 and 1423777_._3_._peg_._359 and 1423777_._3_._peg_._361.
- Phosphoenolpyruvate [cytosol] + D-Mannose [extracellular] ⇌ Pyruvate [cytosol] + D-mannose-6-phosphate [cytosol]. D-mannose transport via PEP:Pyr PTS, encoded by 1423777_._3_._peg_._739 or ((1423777_._3_._peg_._736 or 1423777_._3_._peg_._737) and (1423777_._3_._peg_._736 or 1423777_._3_._peg_._737) and 1423777_._3_._peg_._329 and 1423777_._3_._peg_._738).
- D-Glucose [extracellular] + Phosphoenolpyruvate [cytosol] ⇌ Pyruvate [cytosol] + D-glucose-6-phosphate [cytosol]. D-glucose transport via PEP:Pyr PTS, encoded by 1423777_._3_._peg_._329.
- Phosphoenolpyruvate [cytosol] + TRHL [extracellular] ⇌ Pyruvate [cytosol] + Trehalose 6-phosphate [cytosol]. trehalose transport via PEP:Pyr PTS, encoded by 1423777_._3_._peg_._329 and 1423777_._3_._peg_._709 and 1423777_._3_._peg_._709.
- Phosphoenolpyruvate [cytosol] + CELB [extracellular] ⇌ Pyruvate [cytosol] + cellobiose 6-phoshate [cytosol]. cellobiose transport via PEP:Pyr PTS, encoded by (1423777_._3_._peg_._1748 and 1423777_._3_._peg_._1751) or 1423777_._3_._peg_._1750.
- H2O [cytosol] + ATP [cytosol] + Cd2+ [cytosol] → ADP [cytosol] + Phosphate [cytosol] + H+ [cytosol] + Cd2+ [extracellular]. Cadmium-translocating P-type ATPase (EC 3.6.3.3, 3.6.3.46, 3.A.3.-.-), encoded by 1423777_._3_._peg_._1143.
- H2O [cytosol] + ATP [cytosol] + Glycerol-3-phosphate [extracellular] → ADP [cytosol] + Phosphate [cytosol] + H+ [cytosol] + Glycerol-3-phosphate [cytosol]. ATP phosphohydrolase (glycerol-3-phosphate-importing) (EC 3.6.3.20, 7.6.2.j), encoded by 1423777_._3_._peg_._475 or 1423777_._3_._peg_._474.
- H2O [cytosol] → H2O [extracellular]. H2Ot5, no gene assigned.
- L-Glutamate [extracellular] + Na+ [extracellular] ⇌ L-Glutamate [cytosol] + Na+ [cytosol]. Na+/glutamate symport, encoded by 1423777_._3_._peg_._666.
- H2O [cytosol] + ATP [cytosol] + Cys-Gly [extracellular] → ADP [cytosol] + Phosphate [cytosol] + H+ [cytosol] + Cys-Gly [cytosol]. oligopeptide-transporting ATPase (EC 3.6.3.23, 3.A.1.5.-), encoded by (1423777_._3_._peg_._1733 or 1423777_._3_._peg_._416) or 1423777_._3_._peg_._418 or (1423777_._3_._peg_._1734 or 1423777_._3_._peg_._417) or (1423777_._3_._peg_._1174 or 1423777_._3_._peg_._1181 or 1423777_._3_._peg_._420 or 1423777_._3_._peg_._734 or 1423777_._3_._peg_._769).
- NH3 [extracellular] ⇌ NH3 [cytosol]. Ammonia transport via diffusion, encoded by 1423777_._3_._peg_._87.
- H2O [cytosol] + ATP [cytosol] + Ni2+ [extracellular] → ADP [cytosol] + Phosphate [cytosol] + H+ [cytosol] + Ni2+ [cytosol]. nickel transport via ABC system (EC 3.6.3.24, 7.2.2.i), encoded by 1423777_._3_._peg_._678.
- H2O [cytosol] + ATP [cytosol] + Fe2+ [extracellular] → ADP [cytosol] + Phosphate [cytosol] + H+ [cytosol] + Fe2+ [cytosol]. iron (II) transport via ABC system, encoded by 1423777_._3_._peg_._105.
- H2O [cytosol] + ATP [cytosol] + Gly-Met [extracellular] → ADP [cytosol] + Phosphate [cytosol] + H+ [cytosol] + Gly-Met [cytosol]. oligopeptide-transporting ATPase (EC 3.6.3.23, 3.A.1.5.-), encoded by (1423777_._3_._peg_._1733 or 1423777_._3_._peg_._416) or 1423777_._3_._peg_._418 or (1423777_._3_._peg_._1734 or 1423777_._3_._peg_._417) or (1423777_._3_._peg_._1174 or 1423777_._3_._peg_._1181 or 1423777_._3_._peg_._420 or 1423777_._3_._peg_._734 or 1423777_._3_._peg_._769).
- H2O [cytosol] + ATP [cytosol] + Phosphate [extracellular] ⇌ ADP [cytosol] + 2 Phosphate [cytosol] + H+ [cytosol]. phosphate-transporting ATPase (EC 3.6.3.27, 3.A.1.7.-, 7.3.2.1), encoded by (1423777_._3_._peg_._101 or 1423777_._3_._peg_._102) and 1423777_._3_._peg_._100 and 1423777_._3_._peg_._98 and 1423777_._3_._peg_._99.
- H2O [cytosol] + ATP [cytosol] + L-Methionine [extracellular] → ADP [cytosol] + Phosphate [cytosol] + L-Methionine [cytosol] + H+ [cytosol]. nonpolar-amino-acid-transporting ATPase (EC 3.6.3.22), encoded by (1423777_._3_._peg_._564 or 1423777_._3_._peg_._729 or 1423777_._3_._peg_._766) and 1423777_._3_._peg_._731.
- 0.5 O2 [cytosol] + 2.5 H+ [cytosol] + Ubiquinol-8 [cytosol] → H2O [cytosol] + 2.5 H+ [extracellular] + Ubiquinone-8 [cytosol]. cytochrome oxidase bo3 (ubiquinol-8: 2.5 protons), encoded by 1423777_._3_._peg_._719 and 1423777_._3_._peg_._720.
- H2O [cytosol] + ATP [cytosol] + Choline sulfate [extracellular] → ADP [cytosol] + Phosphate [cytosol] + H+ [cytosol] + Choline sulfate [cytosol]. Choline ABC transport, encoded by 1423777_._3_._peg_._1025 or 1423777_._3_._peg_._993.
- H2O [cytosol] + ATP [cytosol] + Choline [extracellular] → ADP [cytosol] + Phosphate [cytosol] + H+ [cytosol] + Choline [cytosol]. choline transport via ABC system, encoded by 1423777_._3_._peg_._1025 or 1423777_._3_._peg_._993.
- H2O [cytosol] + ATP [cytosol] + ala-L-asp-L [extracellular] → ADP [cytosol] + Phosphate [cytosol] + H+ [cytosol] + ala-L-asp-L [cytosol]. oligopeptide-transporting ATPase (EC 3.6.3.23, 3.A.1.5.-), encoded by (1423777_._3_._peg_._1733 or 1423777_._3_._peg_._416) or 1423777_._3_._peg_._418 or (1423777_._3_._peg_._1734 or 1423777_._3_._peg_._417) or (1423777_._3_._peg_._1174 or 1423777_._3_._peg_._1181 or 1423777_._3_._peg_._420 or 1423777_._3_._peg_._734 or 1423777_._3_._peg_._769).
- H2O [cytosol] + ATP [cytosol] + Gly-Phe [extracellular] → ADP [cytosol] + Phosphate [cytosol] + H+ [cytosol] + Gly-Phe [cytosol]. Gly-Phe ABC transporters (EC 3.A.1.5.-), encoded by (1423777_._3_._peg_._1733 or 1423777_._3_._peg_._416) or 1423777_._3_._peg_._418 or (1423777_._3_._peg_._1734 or 1423777_._3_._peg_._417) or (1423777_._3_._peg_._1174 or 1423777_._3_._peg_._1181 or 1423777_._3_._peg_._420 or 1423777_._3_._peg_._734 or 1423777_._3_._peg_._769).
- H+ [extracellular] + D-Serine [extracellular] ⇌ H+ [cytosol] + D-Serine [cytosol]. D-serine transport via proton symport (EC 2.A.3.1.-), encoded by 1423777_._3_._peg_._1201 or 1423777_._3_._peg_._157 or 1423777_._3_._peg_._671.
- L-Serine [extracellular] + H+ [extracellular] ⇌ L-Serine [cytosol] + H+ [cytosol]. SERt2 (EC 2.A.42.-.-), encoded by 1423777_._3_._peg_._1201 or 1423777_._3_._peg_._157 or 1423777_._3_._peg_._671.
- H+ [extracellular] + Xylose [extracellular] ⇌ H+ [cytosol] + Xylose [cytosol]. D-xylose transport in via proton symport, encoded by 1423777_._3_._peg_._963.
- H2O [cytosol] + ATP [cytosol] + D-Methionine [extracellular] → ADP [cytosol] + Phosphate [cytosol] + H+ [cytosol] + D-Methionine [cytosol]. D-methionine transport via ABC system (EC 7.4.2.j), encoded by (1423777_._3_._peg_._564 or 1423777_._3_._peg_._729 or 1423777_._3_._peg_._766) and 1423777_._3_._peg_._731.
- H2O [cytosol] + ATP [cytosol] + Butyro-betaine [extracellular] → ADP [cytosol] + Phosphate [cytosol] + H+ [cytosol] + Butyro-betaine [cytosol]. Butyro-betaine ABC transport, encoded by (1423777_._3_._peg_._1036 or 1423777_._3_._peg_._1074) and (1423777_._3_._peg_._1037 or 1423777_._3_._peg_._1075) and (1423777_._3_._peg_._1038 or 1423777_._3_._peg_._1075).
- H2O [cytosol] + ATP [cytosol] + Gly-Cys [extracellular] → ADP [cytosol] + Phosphate [cytosol] + H+ [cytosol] + Gly-Cys [cytosol]. Gly-Cys ABC transporters (EC 3.A.1.5.-), encoded by (1423777_._3_._peg_._1733 or 1423777_._3_._peg_._416) or 1423777_._3_._peg_._418 or (1423777_._3_._peg_._1734 or 1423777_._3_._peg_._417) or (1423777_._3_._peg_._1174 or 1423777_._3_._peg_._1181 or 1423777_._3_._peg_._420 or 1423777_._3_._peg_._734 or 1423777_._3_._peg_._769).
- H+ [extracellular] + XAN [extracellular] ⇌ H+ [cytosol] + XAN [cytosol]. Xanthine ion-coupled transport (EC 2.A.40.-.-), encoded by 1423777_._3_._peg_._35.
- H2O [cytosol] + ATP [cytosol] + Gly-Gln [extracellular] → ADP [cytosol] + Phosphate [cytosol] + H+ [cytosol] + Gly-Gln [cytosol]. oligopeptide-transporting ATPase (EC 3.6.3.23, 3.A.1.5.-), encoded by (1423777_._3_._peg_._1733 or 1423777_._3_._peg_._416) or 1423777_._3_._peg_._418 or (1423777_._3_._peg_._1734 or 1423777_._3_._peg_._417) or (1423777_._3_._peg_._1174 or 1423777_._3_._peg_._1181 or 1423777_._3_._peg_._420 or 1423777_._3_._peg_._734 or 1423777_._3_._peg_._769).
- H+ [extracellular] + Allantoin [extracellular] ⇌ H+ [cytosol] + Allantoin [cytosol]. allantoin transport in via proton symport, encoded by 1423777_._3_._peg_._1673.
- H+ [extracellular] + Riboflavin [extracellular] ⇌ H+ [cytosol] + Riboflavin [cytosol]. riboflavin transport in via proton symport, encoded by 1423777_._3_._peg_._1513.
- H+ [extracellular] + D-Alanine [extracellular] ⇌ H+ [cytosol] + D-Alanine [cytosol]. D-alanine transport via proton symport (EC 2.A.3.1.-), encoded by (1423777_._3_._peg_._1201 or 1423777_._3_._peg_._157 or 1423777_._3_._peg_._671) or (1423777_._3_._peg_._1201 or 1423777_._3_._peg_._157 or 1423777_._3_._peg_._671).
- H+ [extracellular] + Cytosine [extracellular] ⇌ H+ [cytosol] + Cytosine [cytosol]. cytosine transport in via proton symport, encoded by 1423777_._3_._peg_._1673.
- H+ [extracellular] + Thiamin [extracellular] ⇌ H+ [cytosol] + Thiamin [cytosol]. Thiamine transporter, encoded by 1423777_._3_._peg_._1673.
- L-Lysine [extracellular] + H+ [extracellular] ⇌ L-Lysine [cytosol] + H+ [cytosol]. L-lysine reversible transport via proton symport, encoded by 1423777_._3_._peg_._370.
- H2O [cytosol] + ATP [cytosol] + BET [extracellular] → ADP [cytosol] + Phosphate [cytosol] + H+ [cytosol] + BET [cytosol]. Glycine betaine transport via ABC system (EC 3.A.1.12.-), encoded by ((1423777_._3_._peg_._1036 or 1423777_._3_._peg_._1074) and (1423777_._3_._peg_._1037 or 1423777_._3_._peg_._1075) and (1423777_._3_._peg_._1038 or 1423777_._3_._peg_._1075)) or (1423777_._3_._peg_._1036 or 1423777_._3_._peg_._1074).
- H2O [cytosol] + ATP [cytosol] + Gly-Tyr [extracellular] → ADP [cytosol] + Phosphate [cytosol] + H+ [cytosol] + Gly-Tyr [cytosol]. Gly-Try ABC transporters (EC 3.A.1.5.-), encoded by (1423777_._3_._peg_._1733 or 1423777_._3_._peg_._416) or 1423777_._3_._peg_._418 or (1423777_._3_._peg_._1734 or 1423777_._3_._peg_._417) or (1423777_._3_._peg_._1174 or 1423777_._3_._peg_._1181 or 1423777_._3_._peg_._420 or 1423777_._3_._peg_._734 or 1423777_._3_._peg_._769).
- H2O [cytosol] + ATP [cytosol] + fe3 [extracellular] → ADP [cytosol] + Phosphate [cytosol] + H+ [cytosol] + fe3 [cytosol]. ATP phosphohydrolase (ferric-ion-transporting) (EC 3.6.3.30, 7.2.2.e), no gene assigned.
- H+ [cytosol] + Na+ [extracellular] ⇌ H+ [extracellular] + Na+ [cytosol]. Proton sodium antiport, encoded by (1423777_._3_._peg_._1594 or 1423777_._3_._peg_._294) or 1423777_._3_._peg_._91 or 1423777_._3_._peg_._91.
- Mn2+ [extracellular] + H+ [extracellular] → Mn2+ [cytosol] + H+ [cytosol]. manganese transport in via proton symport (EC 2.A.55.-.-), encoded by 1423777_._3_._peg_._466.
- Co2+ [cytosol] ⇌ Co2+ [extracellular]. cobalt transport in/out via permease (no H+), encoded by 1423777_._3_._peg_._1652 or 1423777_._3_._peg_._183.
- H2O [cytosol] + ATP [cytosol] + ARSENOBETAINE [extracellular] → ADP [cytosol] + Phosphate [cytosol] + H+ [cytosol] + ARSENOBETAINE [cytosol]. arsenobetaine transport in via ABC system, encoded by (1423777_._3_._peg_._1036 or 1423777_._3_._peg_._1074) and (1423777_._3_._peg_._1037 or 1423777_._3_._peg_._1075) and (1423777_._3_._peg_._1038 or 1423777_._3_._peg_._1075).
- H2O [cytosol] + ATP [cytosol] + L-Methionine S-oxide [extracellular] → ADP [cytosol] + Phosphate [cytosol] + H+ [cytosol] + L-Methionine S-oxide [cytosol]. L-methionine S-oxide transport via ABC system, encoded by (1423777_._3_._peg_._564 or 1423777_._3_._peg_._729 or 1423777_._3_._peg_._766) and 1423777_._3_._peg_._731.
- Cl- [cytosol] ⇌ Cl- [extracellular]. chlorideion transport out via diffusion, encoded by 1423777_._3_._peg_._1161.
- H2O [cytosol] + ATP [cytosol] + Hg2+ [cytosol] → ADP [cytosol] + Phosphate [cytosol] + H+ [cytosol] + Hg2+ [extracellular]. Mercury (Hg+2) ABC transporter, encoded by 1423777_._3_._peg_._1143.
- H2O [cytosol] + ATP [cytosol] + Ala-Leu [extracellular] → ADP [cytosol] + Phosphate [cytosol] + H+ [cytosol] + Ala-Leu [cytosol]. oligopeptide-transporting ATPase (EC 3.6.3.23, 3.A.1.5.-), encoded by (1423777_._3_._peg_._1733 or 1423777_._3_._peg_._416) or 1423777_._3_._peg_._418 or (1423777_._3_._peg_._1734 or 1423777_._3_._peg_._417) or (1423777_._3_._peg_._1174 or 1423777_._3_._peg_._1181 or 1423777_._3_._peg_._420 or 1423777_._3_._peg_._734 or 1423777_._3_._peg_._769).
- H2O [cytosol] + ATP [cytosol] + gly-asp-L [extracellular] → ADP [cytosol] + Phosphate [cytosol] + H+ [cytosol] + gly-asp-L [cytosol]. oligopeptide-transporting ATPase (EC 3.6.3.23), encoded by (1423777_._3_._peg_._1733 or 1423777_._3_._peg_._416) or 1423777_._3_._peg_._418 or (1423777_._3_._peg_._1734 or 1423777_._3_._peg_._417) or (1423777_._3_._peg_._1174 or 1423777_._3_._peg_._1181 or 1423777_._3_._peg_._420 or 1423777_._3_._peg_._734 or 1423777_._3_._peg_._769).
- 0.5 O2 [cytosol] + 2 H+ [cytosol] + Menaquinol 8 [cytosol] → H2O [cytosol] + 2 H+ [extracellular] + Menaquinone 8 [cytosol]. cytochrome oxidase bd (menaquinol-8: 2 protons), encoded by 1423777_._3_._peg_._719 or 1423777_._3_._peg_._720.
- H+ [extracellular] + HYXN [extracellular] ⇌ H+ [cytosol] + HYXN [cytosol]. Hypoxanthine ion-coupled transport, encoded by 1423777_._3_._peg_._114 or 1423777_._3_._peg_._233.
- H2O [cytosol] + ATP [cytosol] + crotonobetaine [extracellular] → ADP [cytosol] + Phosphate [cytosol] + H+ [cytosol] + crotonobetaine [cytosol]. Crotono-betaine ABC transport, encoded by (1423777_._3_._peg_._1036 or 1423777_._3_._peg_._1074) and (1423777_._3_._peg_._1037 or 1423777_._3_._peg_._1075) and (1423777_._3_._peg_._1038 or 1423777_._3_._peg_._1075).
- H2O [cytosol] + ATP [cytosol] + gly-pro-L [extracellular] → ADP [cytosol] + Phosphate [cytosol] + H+ [cytosol] + gly-pro-L [cytosol]. Dipeptide transport via ABC system (gly-pro-L) (EC 3.A.1.5.-), encoded by (1423777_._3_._peg_._1733 or 1423777_._3_._peg_._416) or 1423777_._3_._peg_._418 or (1423777_._3_._peg_._1734 or 1423777_._3_._peg_._417) or (1423777_._3_._peg_._1174 or 1423777_._3_._peg_._1181 or 1423777_._3_._peg_._420 or 1423777_._3_._peg_._734 or 1423777_._3_._peg_._769).
- H2O [cytosol] + ATP [cytosol] + Gly-Leu [extracellular] → ADP [cytosol] + Phosphate [cytosol] + H+ [cytosol] + Gly-Leu [cytosol]. Gly-Leu ABC transporters (EC 3.A.1.5.-), encoded by (1423777_._3_._peg_._1733 or 1423777_._3_._peg_._416) or 1423777_._3_._peg_._418 or (1423777_._3_._peg_._1734 or 1423777_._3_._peg_._417) or (1423777_._3_._peg_._1174 or 1423777_._3_._peg_._1181 or 1423777_._3_._peg_._420 or 1423777_._3_._peg_._734 or 1423777_._3_._peg_._769).
- H2O [cytosol] + ATP [cytosol] + BIOT [extracellular] → ADP [cytosol] + Phosphate [cytosol] + H+ [cytosol] + BIOT [cytosol]. Biotin ABC transporter, encoded by 1423777_._3_._peg_._1768.
- O2 [extracellular] ⇌ O2 [cytosol]. O2 transport via diffusion, no gene assigned.
- H2O [cytosol] + ATP [cytosol] + gly-glu-L [extracellular] → ADP [cytosol] + Phosphate [cytosol] + H+ [cytosol] + gly-glu-L [cytosol]. Dipeptide transport via ABC system (gly-glu), encoded by (1423777_._3_._peg_._1733 or 1423777_._3_._peg_._416) or 1423777_._3_._peg_._418 or (1423777_._3_._peg_._1734 or 1423777_._3_._peg_._417) or (1423777_._3_._peg_._1174 or 1423777_._3_._peg_._1181 or 1423777_._3_._peg_._420 or 1423777_._3_._peg_._734 or 1423777_._3_._peg_._769).
- H2O [cytosol] + ATP [cytosol] + Ala-Gln [extracellular] → ADP [cytosol] + Phosphate [cytosol] + H+ [cytosol] + Ala-Gln [cytosol]. oligopeptide-transporting ATPase (EC 3.6.3.23, 3.A.1.5.-), encoded by (1423777_._3_._peg_._1733 or 1423777_._3_._peg_._416) or 1423777_._3_._peg_._418 or (1423777_._3_._peg_._1734 or 1423777_._3_._peg_._417) or (1423777_._3_._peg_._1174 or 1423777_._3_._peg_._1181 or 1423777_._3_._peg_._420 or 1423777_._3_._peg_._734 or 1423777_._3_._peg_._769).
- H+ [extracellular] + Uracil [extracellular] ⇌ H+ [cytosol] + Uracil [cytosol]. Uracil permease (EC 2.A.40.-.-), encoded by 1423777_._3_._peg_._1673 or 1423777_._3_._peg_._1786.
- H2O [cytosol] + ATP [cytosol] + met-L-ala-L [extracellular] → ADP [cytosol] + Phosphate [cytosol] + H+ [cytosol] + met-L-ala-L [cytosol]. Dipeptide transport via ABC system (met-ala) (EC 3.A.1.5.-), encoded by (1423777_._3_._peg_._1733 or 1423777_._3_._peg_._416) or 1423777_._3_._peg_._418 or (1423777_._3_._peg_._1734 or 1423777_._3_._peg_._417) or (1423777_._3_._peg_._1174 or 1423777_._3_._peg_._1181 or 1423777_._3_._peg_._420 or 1423777_._3_._peg_._734 or 1423777_._3_._peg_._769).
- H2O [cytosol] + ATP [cytosol] + gly-asn-L [extracellular] → ADP [cytosol] + Phosphate [cytosol] + H+ [cytosol] + gly-asn-L [cytosol]. Dipeptide transport via ABC system (gly-asn) (EC 3.A.1.5.-), encoded by (1423777_._3_._peg_._1733 or 1423777_._3_._peg_._416) or 1423777_._3_._peg_._418 or (1423777_._3_._peg_._1734 or 1423777_._3_._peg_._417) or (1423777_._3_._peg_._1174 or 1423777_._3_._peg_._1181 or 1423777_._3_._peg_._420 or 1423777_._3_._peg_._734 or 1423777_._3_._peg_._769).
- K+ [extracellular] ⇌ K+ [cytosol]. Potassium uptake (EC 1.A.1.-.-), encoded by 1423777_._3_._peg_._140.
- H2O [cytosol] + ATP [cytosol] + Ala-His [extracellular] → ADP [cytosol] + Phosphate [cytosol] + H+ [cytosol] + Ala-His [cytosol]. oligopeptide-transporting ATPase (EC 3.6.3.23, 3.A.1.5.-), encoded by (1423777_._3_._peg_._1733 or 1423777_._3_._peg_._416) or 1423777_._3_._peg_._418 or (1423777_._3_._peg_._1734 or 1423777_._3_._peg_._417) or (1423777_._3_._peg_._1174 or 1423777_._3_._peg_._1181 or 1423777_._3_._peg_._420 or 1423777_._3_._peg_._734 or 1423777_._3_._peg_._769).
- H2O [cytosol] + ATP [cytosol] + Thiamin [extracellular] → ADP [cytosol] + Phosphate [cytosol] + H+ [cytosol] + Thiamin [cytosol]. thiamine transport via ABC system (EC 7.6.2.p), encoded by 1423777_._3_._peg_._852 and 1423777_._3_._peg_._853.
- CO2 [extracellular] ⇌ CO2 [cytosol]. CO2 transporter via diffusion, no gene assigned.
- H2O [cytosol] + ATP [cytosol] + L-Isoleucine [extracellular] → ADP [cytosol] + Phosphate [cytosol] + H+ [cytosol] + L-Isoleucine [cytosol]. nonpolar-amino-acid-transporting ATPase (EC 3.6.3.22), no gene assigned.
- NAD [cytosol] + 2.8 H+ [extracellular] + 2-Demethylmenaquinol 8 [cytosol] → NADH [cytosol] + 3.8 H+ [cytosol] + 2-Demethylmenaquinone 8 [cytosol]. NADH dehydrogenase (demethylmenaquinone-8 & 2.8 protons) (EC 1.6.5.3), no gene assigned.
- 2 H+ [extracellular] + Dephospho-CoA [extracellular] → 2 H+ [cytosol] + Dephospho-CoA [cytosol]. Dephospho-CoA transporter, no gene assigned.
- H+ [extracellular] + ocdca [extracellular] → H+ [cytosol] + ocdca [cytosol]. Octadecanoate transport via proton symport, no gene assigned.
- Zn2+ [extracellular] + H+ [cytosol] + K+ [cytosol] → Zn2+ [cytosol] + H+ [extracellular] + K+ [extracellular]. ZN2t4, no gene assigned.
- H2O [cytosol] + ATP [cytosol] + L-Valine [extracellular] → ADP [cytosol] + Phosphate [cytosol] + H+ [cytosol] + L-Valine [cytosol]. nonpolar-amino-acid-transporting ATPase (EC 3.6.3.22), no gene assigned.
- H2O [cytosol] + ATP [cytosol] + Heme [extracellular] → ADP [cytosol] + Phosphate [cytosol] + Heme [cytosol] + H+ [cytosol]. Heme transport via ABC system, no gene assigned.
- L-Tryptophan [extracellular] + H+ [extracellular] → L-Tryptophan [cytosol] + H+ [cytosol]. L-tryptophan transport in via proton symport (EC 2.A.3.1.-), no gene assigned.
- CoA [extracellular] → CoA [cytosol]. CoA transporter, no gene assigned.
- H+ [extracellular] + Folate [extracellular] → H+ [cytosol] + Folate [cytosol]. folate transport via proton simport, no gene assigned.
- H2O [cytosol] + ATP [cytosol] + Spermidine [extracellular] → ADP [cytosol] + Phosphate [cytosol] + H+ [cytosol] + Spermidine [cytosol]. spermidine transport via ABC system (EC 3.6.3.31), no gene assigned.
- Ca2+ [extracellular] + H+ [cytosol] → Ca2+ [cytosol] + H+ [extracellular]. calcium transport in/out via proton antiporter (EC 2.A.19.-.-), no gene assigned.
- Menaquinone 7 [extracellular] → Menaquinone 7 [cytosol]. Menaquinone transport, no gene assigned.
- Sulfate [extracellular] + H+ [extracellular] → Sulfate [cytosol] + H+ [cytosol]. sulfate transport in via proton symport (EC 2.A.53.-.-), no gene assigned.
- Lanosterol [extracellular] → Lanosterol [cytosol]. ATP-dependent permease AUS1, no gene assigned.
- NADP [extracellular] → NADP [cytosol]. NADP transporter, no gene assigned.
- H2O [cytosol] + ATP [cytosol] + Cu2+ [extracellular] → ADP [cytosol] + Phosphate [cytosol] + Cu2+ [cytosol] + H+ [cytosol]. Copper transport via ABC system, encoded by 1423777_._3_._peg_._1143.
- H2O [cytosol] + ATP [cytosol] + Cu2+ [cytosol] → ADP [cytosol] + Phosphate [cytosol] + Cu2+ [extracellular] + H+ [cytosol]. Copper-transporting ATPase (EC 3.6.3.-, 3.6.3.4, 3.A.3.-.-), encoded by 1423777_._3_._peg_._1143.
- H2O [cytosol] + ATP [cytosol] + Mg [extracellular] → ADP [cytosol] + Phosphate [cytosol] + H+ [cytosol] + Mg [cytosol]. Mg2+-importing ATPase (EC 3.6.3.2, 7.2.2.m), no gene assigned.
- Mg [cytosol] ⇌ Mg [extracellular]. magnesium transport in/out via permease (no H+) (EC 1.A.35.-.-), encoded by 1423777_._3_._peg_._1652 or 1423777_._3_._peg_._183.